Isoquinoline alkaloid biosynthesis in Pseudomonas aeruginosa
Subsystem of Pseudomonas_aeruginosa_T52373_SEED_model (liaochen1988/Source_code_for_Pseudomonas_Metabolomics_Paper), a genome-scale metabolic model of Pseudomonas aeruginosa. It holds 4 reactions and 2 genes.
The model file names no subsystems; reactions are grouped by the subsystem or pathway that their identifiers have in BiGG, VMH, KEGG or MetaCyc, so a group may be only a fragment of its pathway.

reaction | equation | compartment | EC | gene rule | PMID
S-adenosyl-L-methionine:(S)-coclaurine-N-methyltransferase | S-Adenosyl-L-methionine + (S)-Coclaurine ⇌ S-Adenosyl-homocysteine + H+ + (S)-N-Methylcoclaurine | cytosol_0 | 2.1.1.115, 2.1.1.140 | fig|287.6632.peg.2509 | -
(S)-Tetrahydrocolumbamine:oxigen oxidoreductase | 2 O2 + H+ + Isocorypalmine ⇌ 2 H2O2 + Columbamine | cytosol_0 | 1.3.3.8 | fig|287.6632.peg.1954 | -
tetrahydropalmatine:oxygen oxidoreductase | 2 O2 + H+ + Tetrahydropalmatine ⇌ 2 H2O2 + Palmatine | cytosol_0 | 1.3.3.8 | fig|287.6632.peg.1954 | -
(S)-Tetrahydroberberine:oxigen oxidoreductase | 2 O2 + H+ + (S)-Canadine ⇌ 2 H2O2 + Berberine | cytosol_0 | 1.3.3.8 | fig|287.6632.peg.1954 | -

Genes: fig|287.6632.peg.2509, fig|287.6632.peg.1954